One subsystem of Path2Models BMID000000141650, a genome-scale metabolic model of Cyanothece sp. (strain PCC 8801): 2 reactions and 2 genes.
The model assigns no subsystems; reactions are grouped by the KEGG pathway of their KEGG reaction, so a group may be only a fragment of its pathway. Arrows are two-way because the pipeline did not curate directions.

reaction | equation | compartment | EC | gene rule | PMID
acetaldehyde:NAD+ oxidoreductase (CoA-acetylating) | H(+) + NADH(2-) + acetyl-CoA(4-) <-> CoA + acetaldehyde + NAD(+) | intracellular | 1.2.1.10 | MetaCyc_GHLK_4220_MONOMER | -
R02601 | H2O + 2-Hydroxy-2,4-pentadienoate <-> 4-hydroxy-2-oxopentanoate | intracellular | 4.2.1.-, 4.2.1.80 | MetaCyc_GHLK_3946_MONOMER | -

Subsystem: Xylene degradation